One subsystem of AGORA 1.03 Clostridium innocuum 2959, a genome-scale metabolic model of Clostridium innocuum 2959: 8 reactions and 6 genes.

- Acetyl-CoA + Butanoyl-CoA <-> 3-Oxohexanoyl-CoA + CoA in the cytosol. acetyl-CoA C-acyltransferase (butanoyl-CoA) (r) (EC 2.3.1.16, 2.3.1.9), encoded by (g.32468.CDS.4496 or g.32468.CDS.4296) or (g.32468.CDS.4296 or g.32468.CDS.4496).
- Acetyl-CoA + Hexanoyl-CoA (n-C6:0CoA) <-> 3-Oxooctanoyl-CoA + CoA in the cytosol. acetyl-CoA C-acyltransferase (hexanoyl-CoA) (r) (EC 2.3.1.9), encoded by g.32468.CDS.4496 or g.32468.CDS.4296.
- Acetyl-CoA + Octanoyl-CoA (n-C8:0CoA) <-> 3-Oxodecanoyl-CoA + CoA in the cytosol. acetyl-CoA C-acyltransferase (octanoyl-CoA) (r) (EC 2.3.1.16, 2.3.1.9), encoded by g.32468.CDS.4296 or g.32468.CDS.4496.
- Acetyl-CoA + Decanoyl-CoA (n-C10:0CoA) <-> 3-Oxododecanoyl-CoA + CoA in the cytosol. acetyl-CoA C-acyltransferase (decanoyl-CoA) (r) (EC 2.3.1.9), encoded by g.32468.CDS.4496 or g.32468.CDS.4296.
- Acetyl-CoA + Dodecanoyl-CoA (n-C12:0CoA) <-> 3-Oxotetradecanoyl-CoA + CoA in the cytosol. acetyl-CoA C-acyltransferase (dodecanoyl-CoA) (r) (EC 2.3.1.16, 2.3.1.9), encoded by g.32468.CDS.4296 or g.32468.CDS.4496.
- Acetyl-CoA + Tetradecanoyl-CoA (n-C14:0CoA) <-> 3-oxopalmitoyl-CoA(4-) + CoA in the cytosol. acetyl-CoA C-acyltransferase (tetradecanoyl-CoA) (r) (EC 2.3.1.155, 2.3.1.16, 2.3.1.9), encoded by g.32468.CDS.4496 or g.32468.CDS.4296.
- acyl carrier protein + Acetyl-CoA <-> Acetyl-ACP + CoA in the cytosol. Acetyl Coenzyme A Acp Transacylase (EC 2.3.1.-, 2.3.1.179, 2.3.1.180), encoded by (g.32468.CDS.4149 or g.32468.CDS.4000) and g.32468.CDS.4231.
- acyl carrier protein + Malonyl-CoA <-> CoA + Malonyl-[acyl-carrier protein] in the cytosol. Malonyl Coenzyme A-Acp Transacylase (EC 2.3.1.-, 2.3.1.0, 2.3.1.39), encoded by g.32468.CDS.4988.

Subsystem: Fatty acid oxidation